One subsystem of AGORA2 Mycobacterium abscessus 4S 0726 RB, a genome-scale metabolic model of Mycobacterium abscessus 4S 0726 RB, version 2.01: 11 reactions and 12 genes.
Reactions are grouped by the subsystem they have in other AGORA2 strains.

1. 4-hydroxy-tetrahydrodipicolinate synthase
   L-Aspartate 4-semialdehyde + Pyruvate <=> 4-hydroxy-tetrahydrodipicolinate + H2O + H+  (cytoplasm)
   Genes: 1001727.3.2320.peg or 1001727.3.462.peg

2. 4-hydroxy-tetrahydrodipicolinate reductase
   4-hydroxy-tetrahydrodipicolinate + H+ + NADH <=> H2O + NAD+ + 2,3,4,5-Tetrahydrodipicolinate  (cytoplasm)
   Genes: 1001727.3.2331.peg

3. tetrahydrodipicolinate succinylase, EC 2.3.1.117
   H2O + Succinyl-CoA + 2,3,4,5-Tetrahydrodipicolinate => CoA + N-Succinyl-2-L-amino-6-oxoheptanedioate  (cytoplasm)
   Genes: 1001727.3.738.peg
   MetaNetX MNXR5036

4. succinyldiaminopimelate transaminase, EC 2.6.1.17
   2-Oxoglutarate + N-Succinyl-LL-2,6-diaminoheptanedioate <=> L-glutamate + N-Succinyl-2-L-amino-6-oxoheptanedioate  (cytoplasm)
   Genes: 1001727.3.731_9.peg
   MetaNetX MNXR32377

5. Acetyl-L,L-diaminopimelate aminotransferase, EC 2.6.1.-
   2-Oxoglutarate + N6-Acetyl-LL-2,6-diaminoheptanedioate <=> N Acetyl L 2 amino 6 oxopimelate + L-glutamate  (cytoplasm)
   Genes: 1001727.3.4101.peg
   MetaNetX MNXR36038

6. N-acetyl-L,L-diaminopimelate deacetylase, EC 3.5.1.47
   H2O + N6-Acetyl-LL-2,6-diaminoheptanedioate <=> LL-2,6-Diaminoheptanedioate + Acetate  (cytoplasm)
   Genes: 1001727.3.2278_17.peg
   MetaNetX MNXR6536

7. diaminopimelate epimerase, EC 5.1.1.7
   LL-2,6-Diaminoheptanedioate <=> meso-2,6-Diaminoheptanedioate  (cytoplasm)
   Genes: HK00_RS12010
   MetaNetX MNXR1432

8. L-Lysine:oxygen 2-oxidoreductase (decarboxylating)
   L-lysine + O2 => 5-Aminopentanamide + CO2 + H2O  (cytoplasm)
   Genes: HK00_RS21730
   MetaNetX MNXR3347

9. 5-Aminopentanamide amidohydrolase, EC 3.5.1.30
   5-Aminopentanamide + H2O => 5-Aminopentanoate + Ammonium  (cytoplasm)
   Genes: HK00_RS21725
   MetaNetX MNXR93751

10. lysine decarboxylase, EC 4.1.1.18
   H+ + L-lysine => 1,5-Diaminopentane + CO2  (cytoplasm)
   Genes: HK00_RS14440
   MetaNetX MNXR3346

11. succinyl-diaminopimelate desuccinylase, EC 3.5.1.18
   H2O + N-Succinyl-LL-2,6-diaminoheptanedioate => LL-2,6-Diaminoheptanedioate + Succinate  (cytoplasm)
   Genes: 1001727.3.739.peg
   MetaNetX MNXR4792

Genes: 1001727.3.2331.peg, 1001727.3.2320.peg, 1001727.3.462.peg, 1001727.3.4101.peg, HK00_RS21725, 1001727.3.2278_17.peg, HK00_RS12010, HK00_RS21730, HK00_RS14440, 1001727.3.739.peg, 1001727.3.731_9.peg, 1001727.3.738.peg

Subsystem: Lysine metabolism